Arginine and proline metabolism in Tannerella sp. 6_1_58FAA_CT1
Subsystem of 665949.0 (lanl/friendlyNets), a genome-scale metabolic model of Tannerella sp. 6_1_58FAA_CT1. It holds 19 reactions and 19 genes.
The model file names no subsystems; reactions are grouped by the subsystem or pathway that their identifiers have in BiGG, VMH, KEGG or MetaCyc, so a group may be only a fragment of its pathway.

1. ATP:L-glutamate 5-phosphotransferase, EC 2.7.2.11
   L-Glutamate + ATP -> L-Glutamyl 5-phosphate + ADP  (cytosol)
   Genes: EHL83454.1

2. L-glutamate-5-semialdehyde:NADP+ 5-oxidoreductase (phosphorylating), EC 1.2.1.41
   NADPH + H+ + L-Glutamyl 5-phosphate -> L-Glutamate5-semialdehyde + NADP + Phosphate  (cytosol)
   Genes: EHL86026.1

3. L-glutamate 5-semialdehyde dehydratase (spontaneous)
   L-Glutamate5-semialdehyde -> H2O + H+ + 1-Pyrroline-5-carboxylate  (cytosol)

4. L-Proline:NADP+ 5-oxidoreductase, EC 1.5.1.2
   NADP + L-Proline <-> 1-Pyrroline-5-carboxylate + NADPH + 2 H+  (cytosol)
   Genes: EHL85725.1

5. L-Proline:NAD+ 5-oxidoreductase, EC 1.5.1.2
   NAD + L-Proline <-> NADH + 2 H+ + 1-Pyrroline-5-carboxylate  (cytosol)
   Genes: EHL85725.1

6. L-Ornithine:2-oxo-acid aminotransferase, EC 2.6.1.13
   L-Glutamate + L-Glutamate5-semialdehyde -> 2-Oxoglutarate + Ornithine  (cytosol)

7. L-ornithine carboxy-lyase (putrescine-forming), EC 4.1.1.17
   Ornithine + H+ -> CO2 + Putrescine  (cytosol)

8. carboxyspermidine:NADP+ oxidoreductase, EC 1.5.1.-, 1.5.1.43
   NADPH + H+ + Putrescine + L-Aspartate4-semialdehyde <-> H2O + NADP + (2S)-2-amino-5-[(3-aminopropyl)amino]pentanoate  (cytosol)
   Genes: EHL87321.1

9. carboxyspermidine carboxy-lyase (spermidine-forming), EC 4.1.1.-, 4.1.1.96
   (2S)-2-amino-5-[(3-aminopropyl)amino]pentanoate + H+ -> Spermidine + CO2  (cytosol)
   Genes: EHL88468.1

10. Carbamoyl-phosphate:L-ornithine carbamoyltransferase, EC 2.1.3.3
   Ornithine + Carbamoylphosphate -> Phosphate + H+ + Citrulline  (cytosol)

11. Acetyl-CoA:L-glutamate N-acetyltransferase, EC 2.3.1.1
   Acetyl-CoA + L-Glutamate -> N-Acetyl-L-glutamate + CoA + H+  (cytosol)
   Genes: EHL81967.1 or EHL87956.1 or EHL84526.1 or EHL88485.1 or EHL81624.1 or EHL90234.1

12. carbamoyl-phosphate:N2-succinyl-L-ornithine carbamoyltransferase, EC 2.1.3.11
   Carbamoylphosphate + N2-Succinyl-L-ornithine + H+ -> N-Succinyl-L-citrulline + Phosphate  (cytosol)
   Genes: EHL86025.1

13. L-arginine carboxy-lyase (agmatine-forming), EC 4.1.1.19
   L-Arginine + H+ -> Agmatine + CO2  (cytosol)
   Genes: EHL81981.1

14. Agmatine iminohydrolase, EC 3.5.3.12
   H2O + Agmatine -> NH3 + N-Carbamoylputrescine  (cytosol)
   Genes: EHL88493.1

15. N-Carbamoylputrescine amidohydrolase, EC 3.5.1.53
   N-Carbamoylputrescine + H2O + 2 H+ -> Putrescine + CO2 + NH3  (cytosol)
   Genes: EHL88492.1

16. L-Arginine amidinohydrolase, EC 3.5.3.1
   H2O + L-Arginine -> Ornithine + Urea  (cytosol)
   Genes: EHL88475.1

17. 4-Aminobutyraldehyde:NAD+ oxidoreductase, EC 1.2.1.3
   4-Aminobutanal + H2O + NADP -> GABA + NADPH + 2 H+  (cytosol)
   Genes: EHL87544.1 or EHL87545.1

18. 4-aminobutanal:NAD+ 1-oxidoreductase, EC 1.2.1.-, 1.2.1.19, 1.2.1.3
   H2O + NAD + 4-Aminobutanal -> NADH + 2 H+ + GABA  (cytosol)
   Genes: EHL87544.1 or EHL87545.1

19. N-acetyl-L-glutamate-5-semialdehyde:NADP+ 5-oxidoreductase (phosphrylating), EC 1.2.1.38
   n-acetylglutamyl-phosphate + NADPH + H+ -> 2-Acetamido-5-oxopentanoate + NADP + Phosphate  (cytosol)
   Genes: EHL80744.1